One subsystem of Latilactobacillus_curvatus_ELA214060_testmultiplegenomes (TheMEMOLab/SalmonMicrobialGenomeAtlas_SMGA), a genome-scale metabolic model of Latilactobacillus curvatus: 6 reactions and 7 genes.
The model file names no subsystems; reactions are grouped by the subsystem or pathway that their identifiers have in BiGG, VMH, KEGG or MetaCyc, so a group may be only a fragment of its pathway.

1. S malate NAD plus oxidoreductase decarboxylating, EC 1.1.1.38, 1.1.1.39
   NAD+ + L-Malate -> Pyruvate + CO2 + NADH  (cytosol)
   Genes: Latilactobacillus_curvatus_ELA214060__testmultiplegenomes.RAST.CDS.1450

2. Pyruvate oxygen 2 oxidoreductase phosphorylating, EC 1.2.3.3
   Phosphate + H+ + O2 + Pyruvate -> Hydrogen peroxide + CO2 + Acetyl phosphate  (cytosol)
   Genes: Latilactobacillus_curvatus_ELA214060__testmultiplegenomes.RAST.CDS.685 or Latilactobacillus_curvatus_ELA214060__testmultiplegenomes.RAST.CDS.896

3. Acetyl phosphate phosphohydrolase, EC 3.6.1.7
   H2O + Acetyl phosphate -> Phosphate + H+ + Acetate  (cytosol)
   Genes: Latilactobacillus_curvatus_ELA214060__testmultiplegenomes.RAST.CDS.628

4. Acetyl CoA formate C acetyltransferase, EC 2.3.1.54
   Pyruvate + CoA -> Acetyl-CoA + Formate  (cytosol)
   Genes: Latilactobacillus_curvatus_ELA214060__testmultiplegenomes.RAST.CDS.483

5. Lactate NAD plus oxidoreductase, EC 1.1.1.28
   NAD+ + D-Lactate <-> H+ + Pyruvate + NADH  (cytosol)
   Genes: Latilactobacillus_curvatus_ELA214060__testmultiplegenomes.RAST.CDS.1130

6. S Lactoylglutathione methylglyoxal lyase isomerizing, EC 4.4.1.5
   lgt_S <-> Reduced glutathione + Methylglyoxal  (cytosol)
   Genes: Latilactobacillus_curvatus_ELA214060__testmultiplegenomes.RAST.CDS.906

Genes: Latilactobacillus_curvatus_ELA214060__testmultiplegenomes.RAST.CDS.685, Latilactobacillus_curvatus_ELA214060__testmultiplegenomes.RAST.CDS.896, Latilactobacillus_curvatus_ELA214060__testmultiplegenomes.RAST.CDS.483, Latilactobacillus_curvatus_ELA214060__testmultiplegenomes.RAST.CDS.1450, Latilactobacillus_curvatus_ELA214060__testmultiplegenomes.RAST.CDS.628, Latilactobacillus_curvatus_ELA214060__testmultiplegenomes.RAST.CDS.1130, Latilactobacillus_curvatus_ELA214060__testmultiplegenomes.RAST.CDS.906

Subsystem: Pyruvate metabolism